iAK692_autotrophy.xml (MEWorkbench/biocomponents): Adenosyl biosynthesis II (late cobalt incorporation) -B12
Organism: an organism or community that the file does not name
9 reactions and 11 genes.

- precorrin-2 + S-adenosyl-L-methionine -> S-adenosyl-L-homocysteine + precorrin-3A + H+ in the cytosol. SP0535 (EC 2.1.1.130), encoded by SPLC1_S550720.
- precorrin-3A + H+ + NADH + O2 -> NAD+ + H2O + precorrin-3B in the cytosol. SP0536 (EC 1.14.13.83), encoded by unknown gene.
- precorrin-3B + S-adenosyl-L-methionine -> S-adenosyl-L-homocysteine + precorrin-4 + 2 H+ in the cytosol. SP0537 (EC 2.1.1.131), encoded by SPLC1_S550710.
- precorrin-4 + S-adenosyl-L-methionine -> S-adenosyl-L-homocysteine + precorrin-5 + H+ in the cytosol. SP0538 (EC 2.1.1.133), encoded by SPLC1_S520850.
- precorrin-5 + S-adenosyl-L-methionine + H2O -> S-adenosyl-L-homocysteine + precorrin-6A + acetate + H+ in the cytosol. SP0539 (EC 2.1.1.130), encoded by SPLC1_S550720.
- precorrin-6A + NADPH + H+ -> NADP+ + precorrin-6B in the cytosol. SP0540 (EC 1.3.1.54), encoded by SPLC1_S550760.
- precorrin-6B + 2 S-adenosyl-L-methionine -> 2 S-adenosyl-L-homocysteine + precorrin-8x + CO2 + 2 H+ in the cytosol. SP0541 (EC 2.1.1.132), encoded by SPLC1_S550750 or SPLC1_S201420 or SPLC1_S031330.
- precorrin-8x + H+ -> hydrogenobyrinate in the cytosol. SP0542 (EC 5.4.1.2), encoded by SPLC1_S550730 or SPLC1_S081180.
- hydrogenobyrinate + 2 H2O + 2 ATP + 2 L-glutamine -> hydrogenobyrinate a,c-diamide + 2 phosphate + 2 ADP + 2 L-glutamate + 4 H+ in the cytosol. SP0543 (EC 6.3.5.9), encoded by SPLC1_S171610 or SPLC1_S033730.